382_genome (pavan-kumar-s/community_modelling): methylaspartate cycle
Organism: an organism or community that the file does not name
26 reactions and 21 genes.

- H2O + NAD + L-Glutamate ⇌ H+ + NH3 + NADH + 2-Oxoglutarate in the cytosol. L-Glutamate:NAD+ oxidoreductase (deaminating) (EC 1.4.1.3), encoded by NODE_1_328752_330092. KEGG R00243; MetaNetX MNXR100085.
- NAD + L-Malate ⇌ H+ + NADH + Oxaloacetate in the cytosol. (S)-malate:NAD+ oxidoreductase (EC 1.1.1.37), encoded by NODE_1_1920427_1919552. KEGG R00342; MetaNetX MNXR101439.
- H2O + Acetyl-CoA + Oxaloacetate → H+ + CoA + Citrate in the cytosol. acetyl-CoA:oxaloacetate C-acetyltransferase (thioester-hydrolysing) (EC 2.3.3.16, 2.3.3.1, 4.1.3.7), encoded by NODE_1_3996750_3995470 or NODE_1_3654592_3655755. KEGG R00351; MetaNetX MNXR96920.
- Citrate ⇌ Isocitrate in the cytosol. citrate hydroxymutase (EC 4.2.1.3, 4.2.1.4), encoded by (NODE_1_3422204_3424792 or NODE_2_492966_495638) and NODE_3_21858_23999. KEGG R01324; MetaNetX MNXR95384.
- NADP + Isocitrate → CO2 + 2-Oxoglutarate + NADPH in the cytosol. Isocitrate:NADP+ oxidoreductase (decarboxylating) (EC 1.1.1.42), encoded by NODE_2_303293_304531. KEGG R00267; MetaNetX MNXR100781.
- NADP + Isocitrate ⇌ H+ + NADPH + Oxalosuccinate in the cytosol. Isocitrate:NADP+ oxidoreductase (decarboxylating) (EC 1.1.1.42), encoded by NODE_2_303293_304531. KEGG R01899; MetaNetX MNXR105340.
- H+ + Oxalosuccinate → CO2 + 2-Oxoglutarate in the cytosol. oxalosuccinate carboxy-lyase (2-oxoglutarate-forming) (EC 1.1.1.42), encoded by NODE_2_303293_304531. KEGG R00268; MetaNetX MNXR105305.
- NADP + D-threo-Isocitric acid ⇌ H+ + NADPH + Oxalosuccinate in the cytosol. Isocitrate:NADP+ oxidoreductase (EC 1.1.1.42), encoded by NODE_2_303293_304531.
- NADP + D-erythro-Isocitric acid ⇌ H+ + NADPH + Oxalosuccinate in the cytosol. Isocitrate:NADP+ oxidoreductase (EC 1.1.1.42), encoded by NODE_2_303293_304531.
- Isocitrate ⇌ H2O + cis-Aconitate in the cytosol. isocitrate hydro-lyase (cis-aconitate-forming) (EC 4.2.1.3, 4.2.1.4), encoded by (NODE_1_3422204_3424792 or NODE_2_492966_495638) and NODE_3_21858_23999. KEGG R01900; MetaNetX MNXR95387.
- Citrate ⇌ H2O + cis-Aconitate in the cytosol. citrate hydro-lyase (cis-aconitate-forming) (EC 4.2.1.3, 4.2.1.4), encoded by (NODE_1_3422204_3424792 or NODE_2_492966_495638) and NODE_3_21858_23999. KEGG R01325; MetaNetX MNXR95386.
- D-threo-Isocitric acid ⇌ H2O + cis-Aconitate in the cytosol. isocitrate hydro-lyase (cis-aconitate-forming) (EC 4.2.1.3, 4.2.1.4), encoded by (NODE_1_3422204_3424792 or NODE_2_492966_495638) and NODE_3_21858_23999.
- D-erythro-Isocitric acid ⇌ H2O + cis-Aconitate in the cytosol. isocitrate hydro-lyase (cis-aconitate-forming) (EC 4.2.1.3, 4.2.1.4), encoded by (NODE_1_3422204_3424792 or NODE_2_492966_495638) and NODE_3_21858_23999.
- Citrate ⇌ D-threo-Isocitric acid in the cytosol. citrate hydroxymutase (EC 4.2.1.3, 4.2.1.4), encoded by (NODE_1_3422204_3424792 or NODE_2_492966_495638) and NODE_3_21858_23999.
- NADP + D-threo-Isocitric acid → CO2 + 2-Oxoglutarate + NADPH in the cytosol. Isocitrate:NADP+ oxidoreductase (decarboxylating) (EC 1.1.1.42), encoded by NODE_2_303293_304531.
- Citrate ⇌ D-erythro-Isocitric acid in the cytosol. citrate hydroxymutase (EC 4.2.1.3, 4.2.1.4), encoded by (NODE_1_3422204_3424792 or NODE_2_492966_495638) and NODE_3_21858_23999.
- NADP + D-erythro-Isocitric acid → CO2 + 2-Oxoglutarate + NADPH in the cytosol. Isocitrate:NADP+ oxidoreductase (decarboxylating) (EC 1.1.1.42), encoded by NODE_2_303293_304531.
- L-Malate ⇌ H2O + Fumarate in the cytosol. (S)-malate hydro-lyase (fumarate-forming) (EC 4.2.1.2), encoded by NODE_1_2952365_2950722 or NODE_1_181514_179871 or NODE_1_179725_178328 or NODE_1_3021253_3019820. KEGG R01082; MetaNetX MNXR99705.
- Fumarate + Menaquinol 8 → Succinate + Menaquinone 8 in the cytosol. fumarate reductase (EC 1.3.5.1), encoded by NODE_1_3032385_3031993 and (NODE_1_3999971_4000684 or NODE_1_3998189_3999952 or NODE_1_3034829_3033183).
- ATP + CoA + Succinate ⇌ Phosphate + ADP + Succinyl-CoA in the cytosol. Succinate:CoA ligase (ADP-forming) (EC 6.2.1.5), encoded by (NODE_1_4006699_4007565 or NODE_1_2863861_2864730) and (NODE_1_4005533_4006696 or NODE_1_2862679_2863833). KEGG R00405; MetaNetX MNXR104635.
- Succinate + Ubiquinone-8 → Fumarate + Ubiquinol-8 in the cytosol. fumarate reductase complex (i.e. FRD, involved in anaerobic respiration, repressed in aerobic respiration) (EC 1.3.5.1), encoded by NODE_1_3999971_4000684 or NODE_1_3034835_3033189 or NODE_1_3998189_3999952.
- Fumarate + 2-Demethylmenaquinol 8 → Succinate + 2-Demethylmenaquinone 8 in the cytosol. fumarate reductase (EC 1.3.5.1), encoded by NODE_1_3032385_3031993 and (NODE_1_3999971_4000684 or NODE_1_3998189_3999952 or NODE_1_3034829_3033183).
- Succinate + Ubiquinone-6 → Fumarate + Ubiquinol-6 in the cytosol. Succinic dehydrogenase (EC 1.3.5.1), encoded by NODE_1_3999971_4000684 or NODE_1_3034835_3033189 or NODE_1_3998189_3999952.
- Fumarate [cytosol] + mql7 [extracellular space] ⇌ Succinate [cytosol] + Menaquinone 7 [extracellular space]. succinate dehydrogenase (menaquinol 7:0 proton) (EC 1.3.5.1), encoded by NODE_1_3032385_3031993 and (NODE_1_3999971_4000684 or NODE_1_3998189_3999952 or NODE_1_3034829_3033183).
- Fumarate [cytosol] + methymenaquinol 7 [extracellular space] → Succinate [cytosol] + methylmenaquinone 7 [extracellular space]. succinate dehydrogenase (methylmenaquinol 7: 0proton) (EC 1.3.5.1), encoded by NODE_1_3032385_3031993 and (NODE_1_3999971_4000684 or NODE_1_3998189_3999952 or NODE_1_3034829_3033183).
- H+ + ATP + CoA + Itaconate ⇌ Phosphate + ADP + Itaconyl-CoA in the cytosol. Itaconate:CoA ligase (ADP-forming) (EC 6.2.1.5), encoded by (NODE_1_4006699_4007565 or NODE_1_2863861_2864730) and (NODE_1_4005533_4006696 or NODE_1_2862679_2863833). KEGG R02404; MetaNetX MNXR100884.